One subsystem of KBase model GCF_002215215.1, a genome-scale metabolic model of Granulosicoccus antarcticus IMCC3135: 8 reactions and 10 genes.
The model file names no subsystems; reactions are grouped by the subsystem or pathway that their identifiers have in BiGG, VMH, KEGG or MetaCyc, so a group may be only a fragment of its pathway.

- H2O + Maltose → 2 D-Glucose in the cytosol. maltose glucohydrolase (EC 3.2.1.20), encoded by IMCC3135_RS04980.
- H2O + TRHL ⇌ 2 D-Glucose in the cytosol. alpha,alpha-Trehalose glucohydrolase (EC 3.2.1.28), encoded by IMCC3135_RS17170.
- H2O + CELB → 2 beta-D-Glucose in the cytosol. cellobiose glucohydrolase (EC 3.2.1.21), encoded by IMCC3135_RS23375 and IMCC3135_RS14505.
- beta-D-Glucose 1-phosphate ⇌ beta-D-Glucose 6-phosphate in the cytosol. beta-D-Glucose 1-phosphate 1,6-phosphomutase (EC 5.4.2.6), encoded by IMCC3135_RS11120.
- H2O + CELB → 2 D-Glucose in the cytosol. cellobiose glucohydrolase (EC 3.2.1.21, 3.2.1.74), encoded by IMCC3135_RS23375 and IMCC3135_RS14505.
- Phosphate + Sucrose ⇌ D-Fructose + Glucose-1-phosphate in the cytosol. sucrose:phosphate alpha-D-glucosyltransferase (EC 2.4.1.7), encoded by IMCC3135_RS12615.
- ATP + Glucose-1-phosphate ⇌ PPi + ADPglucose in the cytosol. ATP:alpha-D-glucose-1-phosphate adenylyltransferase (EC 2.7.7.27), encoded by IMCC3135_RS12055 and IMCC3135_RS03560 and IMCC3135_RS17720.
- CTP + Glucose-1-phosphate ⇌ PPi + CDP-glucose in the cytosol. CTP:alpha-D-glucose-1-phosphate cytidylyltransferase (EC 2.7.7.33), encoded by IMCC3135_RS25990.

Subsystem: Starch and sucrose metabolism